One subsystem of Phycisphaera-mikurensis (paromita98/RECONSTRUCTION-OF-GENOME-SCALE-METABOLIC-MODEL), a genome-scale metabolic model of Phycisphaera mikurensis: 11 reactions.

1. Adenosine:phosphate alpha-D-ribosyltransferase, EC 2.4.2.1
   Phosphate + Adenosine <-> Adenine + Ribose 1-phosphate  (cytosol)

2. Deoxyadenosine:orthophosphate ribosyltransferase, EC 2.4.2.1
   Phosphate + Deoxyadenosine <-> Adenine + deoxyribose-1-phosphate  (cytosol)

3. Deoxyguanosine:orthophosphate ribosyltransferase, EC 2.4.2.1
   Phosphate + Deoxyguanosine <-> Guanine + deoxyribose-1-phosphate  (cytosol)

4. guanosine:phosphate alpha-D-ribosyltransferase, EC 2.4.2.1
   Phosphate + Guanosine <-> Ribose 1-phosphate + Guanine  (cytosol)

5. inosine:phosphate alpha-D-ribosyltransferase, EC 2.4.2.1
   Phosphate + Inosine <-> Ribose 1-phosphate + HYXN  (cytosol)

6. Deoxyinosine:orthophosphate ribosyltransferase, EC 2.4.2.1
   Phosphate + Deoxyinosine <-> HYXN + deoxyribose-1-phosphate  (cytosol)

7. deoxyuridine:orthophosphate 2-deoxy-D-ribosyltransferase, EC 2.4.2.1
   Phosphate + Deoxyuridine <-> Uracil + deoxyribose-1-phosphate  (cytosol)

8. purine-nucleoside:phosphate ribosyltransferase, EC 2.4.2.1
   Phosphate + Nebularine <-> Ribose 1-phosphate + Purine  (cytosol)

9. N-Ribosylnicotinamide:orthophosphate ribosyltransferase, EC 2.4.2.1
   Phosphate + N-Ribosylnicotinamide -> H+ + Ribose 1-phosphate + Nicotinamide  (cytosol)

10. Nicotinate D-ribonucleoside:orthophosphate ribosyltransferase, EC 2.4.2.1
   Phosphate + Nicotinate D-ribonucleoside -> H+ + Ribose 1-phosphate + Niacin  (cytosol)

11. Xanthosine:orthophosphate ribosyltransferase, EC 2.4.2.1
   Phosphate + Xanthosine -> Ribose 1-phosphate + XAN  (cytosol)

Subsystem: PWY-8440